# Phosphatidylcholine Biosynthesis PC(16:1(9Z)/24:0) (SMP0070115, PW071131)

Organism: Mus musculus
Category: Metabolite Pathway / Metabolic

## Summary
Phosphatidylcholines (PC) are a class of phospholipids that incorporate a phosphocholine headgroup into a diacylglycerol backbone. They are the most abundant phospholipid in eukaryotic cell membranes and has both structural and signalling roles. In eukaryotes, there exist two phosphatidylcholine biosynthesis pathways: the Kennedy pathway and the methylation pathway. The Kennedy pathway begins with the direct phosphorylation of free choline into phosphocholine followed by conversion into CDP-choline and subsequently phosphatidylcholine. It is the major synthesis route in animals. The methylation pathway involves the 3 successive methylations of phosphatidylethanolamine to form phosphatidylcholine. The first reaction of the Kennedy pathway involves the cytosol-localized enzyme choline/ethanolamine kinase catalyzing the conversion of choline into phosphocholine. Second, choline-phosphate cytidylyltransferase, localized to the endoplasmic reticulum membrane, catalyzes the conversion of phosphocholine to CDP-choline. Last, choline/ethanolaminephosphotransferase catalyzes phosphatidylcholine biosynthesis from CDP-choline. It requires either magnesium or manganese ions as cofactors. A parallel Kennedy pathway forms phosphatidylethanolamine from ethanolamine - the only difference being a different enzyme, ethanolamine-phosphate cytidylyltransferase, catalyzing the second step. Phosphatidylethanolamine is also synthesized from phosphatidylserine in the mitochondrial membrane by phosphatidylserine decarboxylase. Phosphatidylethanolamine funnels into the methylation pathway in which phosphatidylethanolamine N-methyltransferase (PEMT) then catalyzes three sequential N-methylation steps to convert phosphatidylethanolamine to phosphatidylcholine. PEMT uses S-adenosyl-L-methionine as a methyl donor.

## Proteins
Choline-phosphate cytidylyltransferase A (Pcyt1a, P49586); Ethanolamine-phosphate cytidylyltransferase (Pcyt2, Q922E4); Choline kinase alpha (Chka, O54804); Choline/ethanolaminephosphotransferase 1 (Cept1, Q8BGS7); Phosphatidylethanolamine N-methyltransferase (Pemt, Q61907); Phosphatidylserine decarboxylase proenzyme, mitochondrial (Pisd, Q8BSF4)

## Metabolites
Adenosine diphosphate; Adenosine triphosphate; CDP-Choline; CDP-Ethanolamine; Carbon dioxide; Choline; Cytidine monophosphate; Cytidine triphosphate; DG(16:1(9Z)/24:0/0:0); Ethanolamine; Hydrogen Ion; O-Phosphoethanolamine; PC(16:1(9Z)/24:0); PE(16:1(9Z)/24:0); PE-NMe(16:1(9Z)/24:0); PE-NMe2(16:1(9Z)/24:0); PS(16:1(9Z)/24:0); Phosphorylcholine; Pyrophosphate; S-Adenosylhomocysteine; S-Adenosylmethionine

## Reactions
1. PS(16:1(9Z)/24:0) => PE(16:1(9Z)/24:0) + Carbon dioxide; enzyme: Phosphatidylserine decarboxylase proenzyme, mitochondrial (Pisd)
2. Transport: PE(16:1(9Z)/24:0) [Endoplasmic Reticulum Membrane] => PE(16:1(9Z)/24:0) [Mitochondrial membrane]
3. Transport: PE(16:1(9Z)/24:0) [Mitochondrial Inner Membrane] => PE(16:1(9Z)/24:0) [Mitochondrial membrane]
4. PE(16:1(9Z)/24:0) + S-Adenosylmethionine => S-Adenosylhomocysteine + PE-NMe(16:1(9Z)/24:0); enzyme: Phosphatidylethanolamine N-methyltransferase (Pemt)
5. PE-NMe(16:1(9Z)/24:0) + S-Adenosylmethionine => S-Adenosylhomocysteine + PE-NMe2(16:1(9Z)/24:0); enzyme: Phosphatidylethanolamine N-methyltransferase (Pemt); EC 2.1.1.71
6. PE-NMe2(16:1(9Z)/24:0) + S-Adenosylmethionine => S-Adenosylhomocysteine + PC(16:1(9Z)/24:0); enzyme: Phosphatidylethanolamine N-methyltransferase (Pemt); EC 2.1.1.71
7. Transport: PC(16:1(9Z)/24:0) [Endoplasmic Reticulum Membrane] => PC(16:1(9Z)/24:0) [Mitochondrial membrane]
8. Ethanolamine + Adenosine triphosphate => Adenosine diphosphate + Hydrogen Ion + O-Phosphoethanolamine; enzyme: Choline kinase alpha (Chka); EC 2.7.1.82
9. Cytidine triphosphate + O-Phosphoethanolamine => CDP-Ethanolamine + Pyrophosphate; enzyme: Ethanolamine-phosphate cytidylyltransferase (Pcyt2); EC 2.7.7.14
10. CDP-Ethanolamine + DG(16:1(9Z)/24:0/0:0) => Cytidine monophosphate + PE(16:1(9Z)/24:0); enzyme: Choline/ethanolaminephosphotransferase 1 (Cept1)
11. Choline + Adenosine triphosphate => Adenosine diphosphate + Phosphorylcholine; enzyme: Choline kinase alpha (Chka)
12. Cytidine triphosphate + Phosphorylcholine => CDP-Choline + Pyrophosphate; enzyme: Choline-phosphate cytidylyltransferase A (Pcyt1a); EC 2.7.7.15
13. DG(16:1(9Z)/24:0/0:0) + CDP-Choline => Cytidine monophosphate + Hydrogen Ion + PC(16:1(9Z)/24:0); enzyme: Choline/ethanolaminephosphotransferase 1 (Cept1)

## References
PMID 15489334, PMID 21183079, PMID 19468303, PMID 15161093, PMID 12693553